Generated by homology with MetaCyc database (JunGeng/Microbiota-D3), a genome-scale metabolic model of Clostridium sp.: subsystems with one or two reactions (part 4 of 4)

2-methylcitrate cycle II
1. 2-methylcitrate synthase, EC 2.3.3.5
   oxaloacetate + propanoyl-CoA + H2O ⇌ CoA + (2S,3S)-2-methylcitrate + H+  (system)
   Genes: WP_008401619.1 or WP_119962654.1

fructose degradation
1. 1-phosphofructokinase, EC 2.7.1.56
   ATP + beta-D-fructofuranose 1-phosphate → ADP + beta-D-fructose 1,6-bisphosphate + H+  (system)
   Genes: WP_008400087.1

ATP biosynthesis
1. ATP synthase;H+-translocating V-ATPase;ATP hydrolase, EC 7.1.2.2
   ATP + H2O ⇌ ADP + H+ + phosphate  (system)
   Genes: WP_008400507.1 or WP_008400508.1 or WP_044944676.1

adenosylcobalamin salvage from cobalamin
1. cob(II)alamin reductase
   2 CPD-20904 + Reduced-Flavoproteins → 2 CPD-20905 + Oxidized-Flavoproteins + 2 H+  (system)
   Genes: WP_044946183.1

cobalamin salvage (eukaryotic)
1. cob(II)alamin reductase
   2 CPD-20904 + Reduced-Flavoproteins → 2 CPD-20905 + Oxidized-Flavoproteins + 2 H+  (system)
   Genes: WP_044946183.1

phosalacine biosynthesis
1. demethyl-phosphinothricin N-acetyltransferase, EC 2.3.1.183
   acetyl-CoA + demethyl-L-phosphinothricin → CoA + N-acetyldemethyl-L-phosphinothricin + H+  (system)
   Genes: WP_008402658.1
   Evidence: PMID 19516340
2. N-acetyl-phophinothricyl-L-alanyl-L-leucine acetyl hydrolase
   N-acetylphosphinothricyl-L-alanyl-L-leucine + H2O → acetate + phosalacine  (system)
   Genes: WP_119963580.1
   Evidence: PMID 15574905

phosphinothricin tripeptide biosynthesis
1. demethyl-phosphinothricin N-acetyltransferase, EC 2.3.1.183
   acetyl-CoA + demethyl-L-phosphinothricin → CoA + N-acetyldemethyl-L-phosphinothricin + H+  (system)
   Genes: WP_008402658.1
   Evidence: PMID 19516340

protein N-glycosylation processing phase (plants and animals)
1. Glc2Man9GlcNAc2 alpha-1,3-glucosidase, EC 3.2.1.207
   Glc2Man9GlcNAc2-proteins + H2O → alpha-D-glucopyranose + GlcMan9GlcNAc2-proteins  (system)
   Genes: WP_008401304.1
2. Glc1Man9GlcNAc2 alpha-1,3-glucosidase, EC 3.2.1.207
   GlcMan9GlcNAc2-proteins + H2O → alpha-D-glucopyranose + Man9GlcNAc2-proteins  (system)
   Genes: WP_008401304.1

protein N-glycosylation processing phase (yeast)
1. Glc2Man9GlcNAc2 alpha-1,3-glucosidase, EC 3.2.1.207
   Glc2Man9GlcNAc2-proteins + H2O → alpha-D-glucopyranose + GlcMan9GlcNAc2-proteins  (system)
   Genes: WP_008401304.1
2. Glc1Man9GlcNAc2 alpha-1,3-glucosidase, EC 3.2.1.207
   GlcMan9GlcNAc2-proteins + H2O → alpha-D-glucopyranose + Man9GlcNAc2-proteins  (system)
   Genes: WP_008401304.1

L-phenylalanine degradation IV (mammalian, via side chain)
1. phenylacetate-CoA ligase;phenylacetyl-CoA ligase, EC 6.2.1.30
   ATP + CoA + phenylacetate → AMP + phenylacetyl-CoA + diphosphate  (system)
   Genes: WP_008401098.1 or WP_008401538.1

penicillin G and penicillin V biosynthesis
1. phenylacetate-CoA ligase;phenylacetyl-CoA ligase, EC 6.2.1.30
   ATP + CoA + phenylacetate → AMP + phenylacetyl-CoA + diphosphate  (system)
   Genes: WP_008401098.1 or WP_008401538.1

phenylacetate degradation I (aerobic)
1. phenylacetate-CoA ligase;phenylacetyl-CoA ligase, EC 6.2.1.30
   ATP + CoA + phenylacetate → AMP + phenylacetyl-CoA + diphosphate  (system)
   Genes: WP_008401098.1 or WP_008401538.1

phenylacetate degradation II (anaerobic)
1. phenylacetate-CoA ligase;phenylacetyl-CoA ligase, EC 6.2.1.30
   ATP + CoA + phenylacetate → AMP + phenylacetyl-CoA + diphosphate  (system)
   Genes: WP_008401098.1 or WP_008401538.1

cellulose degradation II (fungi)
1. cellobiose beta-glucosidase, EC 3.2.1.21
   beta-D-cellobiose + H2O → 2 D-Glucose  (system)
   Genes: WP_008400111.1 or WP_008401143.1

alginate biosynthesis II (bacterial)
1. acetyl donor transporter
   →
   Genes: WP_008401077.1 or WP_008401719.1 or WP_044945800.1

cell-surface glycoconjugate-linked phosphocholine biosynthesis
1. lipopolysaccharide cholinephosphotransferase
   CDP-choline + Alcohol → CMP + H+ + Phosphocholine-Glycoconjugates  (system)
   Genes: WP_008402473.1

type IV lipoteichoic acid biosynthesis (S. pneumoniae)
1. Rbo-P-Glc-AATGal-PP-undecaprenol N-acetyl-D-galactosamine transferase
   UDP-N-acetyl-alpha-D-galactosamine + (Rib-ol)-P-Glc-AATGal-PP-undecaprenol → GalNAc-(Rib-ol)-P-Glc-AATGal-PP-undecaprenol + H+ + UDP  (system)
   Genes: WP_008401401.1

5,6-dimethylbenzimidazole biosynthesis I (aerobic)
1. riboflavin kinase, EC 2.7.1.26
   ATP + riboflavin → ADP + FMN + H+  (system)
   Genes: WP_008401011.1

roseoflavin biosynthesis
1. riboflavin kinase, EC 2.7.1.26
   ATP + riboflavin → ADP + FMN + H+  (system)
   Genes: WP_008401011.1

6-methylpretetramide biosynthesis
1. malonamoyl-CoA synthetase
   ATP + L-glutamine + malonyl-CoA + H2O → AMP + malonamoyl-CoA + L-glutamate + diphosphate + H+  (system)
   Genes: WP_008400916.1

pyridoxal 5'-phosphate biosynthesis II
1. pyridoxal 5'-phosphate synthase, EC 4.3.3.6
   aldehydo-D-ribose 5-phosphate + D-glyceraldehyde 3-phosphate + L-glutamine → L-glutamate + H+ + pyridoxal 5'-phosphate + phosphate + 3 H2O  (system)
   Genes: WP_021944999.1

xanthine and xanthosine salvage
1. xanthosine phosphorylase;purine nucleoside phosphorylase, EC 2.4.2.1
   phosphate + xanthosine → alpha-D-ribose-1-phosphate + xanthine  (system)
   Genes: WP_044945069.1
   Evidence: PMID 11337031, 12180982

pyrimidine nucleobases salvage I
1. uracil phosphoribosyltransferase, EC 2.4.2.9
   5-phospho-alpha-D-ribose 1-diphosphate + uracil → diphosphate + UMP  (system)
   Genes: WP_008401775.1

di-trans,poly-cis-undecaprenyl phosphate biosynthesis
1. undecaprenyl pyrophosphate phosphatase, EC 3.6.1.27
   di-trans,octa-cis-undecaprenyl diphosphate + H2O → di-trans,octa-cis-undecaprenyl phosphate + H+ + phosphate  (system)
   Genes: WP_008400755.1

UDP-alpha-D-glucuronate biosynthesis (from UDP-glucose)
1. UDP-glucose 6-dehydrogenase;UDP-glucose dehydrogenase, EC 1.1.1.22
   UDP-alpha-D-glucose + 2 NAD+ + H2O → 2 NADH + 3 H+ + UDP-alpha-D-glucuronate  (system)
   Genes: WP_008401454.1

UDP-alpha-D-galactose biosynthesis
1. UDP-glucose 4-epimerase;UDP-galactose 4-epimerase;UDP-D-glucose/UDP-D-galactose 4-epimerase;UDP-glucose-4-epimerase, EC 5.1.3.2
   UDP-alpha-D-glucose ⇌ UDP-alpha-D-galactose  (system)
   Genes: WP_008402329.1

colanic acid building blocks biosynthesis
1. UDP-glucose 4-epimerase;UDP-galactose 4-epimerase;UDP-D-glucose/UDP-D-galactose 4-epimerase;UDP-glucose-4-epimerase, EC 5.1.3.2
   UDP-alpha-D-glucose ⇌ UDP-alpha-D-galactose  (system)
   Genes: WP_008402329.1

mycolyl-arabinogalactan-peptidoglycan complex biosynthesis
1. UDP-glucose 4-epimerase;UDP-galactose 4-epimerase;UDP-D-glucose/UDP-D-galactose 4-epimerase;UDP-glucose-4-epimerase, EC 5.1.3.2
   UDP-alpha-D-glucose ⇌ UDP-alpha-D-galactose  (system)
   Genes: WP_008402329.1

superpathway of UDP-glucose-derived O-antigen building blocks biosynthesis
1. UDP-glucose 4-epimerase;UDP-galactose 4-epimerase;UDP-D-glucose/UDP-D-galactose 4-epimerase;UDP-glucose-4-epimerase, EC 5.1.3.2
   UDP-alpha-D-glucose ⇌ UDP-alpha-D-galactose  (system)
   Genes: WP_008402329.1

UDP-N-acetyl-D-galactosamine biosynthesis I
1. UDP-N-acetylglucosamine C4-epimerase;UDP-N-acetylgalactosamine 4-epimerase;UDP-N-acetylglucosamine 4-epimerase;UDP-N-acetylglucosamine 4'-epimerase;UDP-N-acetyl-glucosamine 4-epimerase, EC 5.1.3.7
   UDP-N-acetyl-alpha-D-glucosamine ⇌ UDP-N-acetyl-alpha-D-galactosamine  (system)
   Genes: WP_008402329.1

baumannoferrin biosynthesis
1. diaminobutyrate aminotransferase;L-2,4-diaminobutyrate:2-ketoglutarate 4-aminotransferase;diaminobutyrate--2-oxoglutarate transaminase;diaminobutyratemdash2-oxoglutarate transaminase;diaminobutyrate-2-oxoglutarate transaminase;L-2,4-diaminobutyrate aminotransferase, EC 2.6.1.76
   2-oxoglutarate + L-2,4-diaminobutanoate ⇌ L-glutamate + L-aspartate 4-semialdehyde  (system)
   Genes: WP_008400615.1

ectoine degradation
1. diaminobutyrate aminotransferase;L-2,4-diaminobutyrate:2-ketoglutarate 4-aminotransferase;diaminobutyrate--2-oxoglutarate transaminase;diaminobutyratemdash2-oxoglutarate transaminase;diaminobutyrate-2-oxoglutarate transaminase;L-2,4-diaminobutyrate aminotransferase, EC 2.6.1.76
   2-oxoglutarate + L-2,4-diaminobutanoate ⇌ L-glutamate + L-aspartate 4-semialdehyde  (system)
   Genes: WP_008400615.1

pyoverdine I biosynthesis
1. diaminobutyrate aminotransferase;L-2,4-diaminobutyrate:2-ketoglutarate 4-aminotransferase;diaminobutyrate--2-oxoglutarate transaminase;diaminobutyratemdash2-oxoglutarate transaminase;diaminobutyrate-2-oxoglutarate transaminase;L-2,4-diaminobutyrate aminotransferase, EC 2.6.1.76
   2-oxoglutarate + L-2,4-diaminobutanoate ⇌ L-glutamate + L-aspartate 4-semialdehyde  (system)
   Genes: WP_008400615.1

rhizobactin 1021 biosynthesis
1. diaminobutyrate aminotransferase;L-2,4-diaminobutyrate:2-ketoglutarate 4-aminotransferase;diaminobutyrate--2-oxoglutarate transaminase;diaminobutyratemdash2-oxoglutarate transaminase;diaminobutyrate-2-oxoglutarate transaminase;L-2,4-diaminobutyrate aminotransferase, EC 2.6.1.76
   2-oxoglutarate + L-2,4-diaminobutanoate ⇌ L-glutamate + L-aspartate 4-semialdehyde  (system)
   Genes: WP_008400615.1

NAD biosynthesis from 2-amino-3-carboxymuconate semialdehyde
1. quinolinate phosphoribosyl transferase (decarboxylating);quinolinate phosphoribosyltransferase (decarboxylating);nicotinate-nucleotide pyrophosphorylase, EC 2.4.2.19
   2 H+ + 5-phospho-alpha-D-ribose 1-diphosphate + quinolinate → CO2 + beta-nicotinate D-ribonucleotide + diphosphate  (system)
   Genes: WP_008401302.1
2. nicotinate mononucleotide adenylyltransferase;nicotinate-mononucleotide adenylyltransferase;nicotinamide mononucleotide adenylyltransferase;nicotinate nucleotide adenylyltransferase, EC 2.7.7.18
   ATP + beta-nicotinate D-ribonucleotide + H+ → nicotinate adenine dinucleotide + diphosphate  (system)
   Genes: WP_008400871.1

pyruvate fermentation to ethanol I
1. pyruvate formate-lyase;pyruvate formate lyase, EC 2.3.1.54
   acetyl-CoA + formate ⇌ CoA + pyruvate  (system)
   Genes: WP_008401906.1

sucrose degradation V (sucrose alpha-glucosidase)
1. triose phosphate isomerase;D-glyceraldehyde-3-phosphate aldose-ketose-isomerase;triosephosphate isomerase;triose-phosphate isomerase, EC 5.3.1.1
   D-glyceraldehyde 3-phosphate ⇌ glycerone phosphate  (system)
   Genes: WP_044945023.1

Methanobacterium thermoautotrophicum biosynthetic metabolism
1. pyruvate carboxylase, EC 6.4.1.1
   ATP + hydrogencarbonate + pyruvate → ADP + oxaloacetate + H+ + phosphate  (system)
   Genes: WP_008400767.1

L-arginine degradation VI (arginase 2 pathway)
1. pyrroline-5-carboxylate reductase;PCA reductase, EC 1.5.1.2
   (S)-1-pyrroline-5-carboxylate + NADH-P-OR-NOP + 2 H+ → NAD(P)+ + L-proline  (system)
   Genes: WP_119962699.1
2. ornithine aminotransferase;ornithine delta-transaminase;ornithine delta-aminotransferase;ornithine-delta-aminotransferase, EC 2.6.1.13
   2-oxoglutarate + L-ornithine ⇌ L-glutamate + L-glutamate-5-semialdehyde  (system)
   Genes: WP_008402988.1

L-ornithine degradation II (Stickland reaction)
1. pyrroline-5-carboxylate reductase;PCA reductase, EC 1.5.1.2
   (S)-1-pyrroline-5-carboxylate + NADH-P-OR-NOP + 2 H+ → NAD(P)+ + L-proline  (system)
   Genes: WP_119962699.1
2. ornithine aminotransferase;ornithine delta-transaminase;ornithine delta-aminotransferase;ornithine-delta-aminotransferase, EC 2.6.1.13
   2-oxoglutarate + L-ornithine ⇌ L-glutamate + L-glutamate-5-semialdehyde  (system)
   Genes: WP_008402988.1

4-amino-2-methyl-5-diphosphomethylpyrimidine biosynthesis
1. phosphomethylpyrimidine synthase, EC 4.1.99.17
   5-amino-1-(5-phospho-beta-D-ribosyl)imidazole + S-Adenosyl-L-methionine → 4-amino-2-methyl-5-(phosphooxymethyl)pyrimidine + carbon monoxide + 5'-deoxyadenosine + formate + L-methionine + 3 H+  (system)
   Genes: WP_008401945.1
2. 4-amino-2-methyl-5-phosphomethylpyrimidine kinase;HMP-P kinase;4-amino-2-methyl-5-hydroxymethylpyrimidine phosphate kinase;hydroxymethylpyrimidine phosphate (HMP-P) kinase, EC 2.7.4.7
   4-amino-2-methyl-5-(phosphooxymethyl)pyrimidine + ATP → ADP + 4-amino-2-methyl-5-(diphosphooxymethyl)pyrimidine  (system)
   Genes: WP_008400944.1

4-amino-2-methyl-5-diphosphomethylpyrimidine biosynthesis (yeast)
1. 4-amino-2-methyl-5-phosphomethylpyrimidine kinase;HMP-P kinase;4-amino-2-methyl-5-hydroxymethylpyrimidine phosphate kinase;hydroxymethylpyrimidine phosphate (HMP-P) kinase, EC 2.7.4.7
   4-amino-2-methyl-5-(phosphooxymethyl)pyrimidine + ATP → ADP + 4-amino-2-methyl-5-(diphosphooxymethyl)pyrimidine  (system)
   Genes: WP_008400944.1
2. amidophosphoribosyltransferase;phosphoribosylpyrophosphate amidotransferase, EC 2.4.2.14
   5-phospho-beta-D-ribosylamine + L-glutamate + diphosphate ⇌ L-glutamine + 5-phospho-alpha-D-ribose 1-diphosphate + H2O  (system)
   Genes: WP_008399976.1 or WP_008401375.1

hydroxymethylpyrimidine salvage
1. HMP kinase;4-amino-2-methyl-5-hydroxymethylpyrimidine kinase;hydroxymethylpyrimidine (HMP) kinase, EC 2.7.1.49
   ATP + 4-amino-2-methyl-5-pyrimidinemethanol → ADP + 4-amino-2-methyl-5-(phosphooxymethyl)pyrimidine + H+  (system)
   Genes: WP_008400944.1
2. 4-amino-2-methyl-5-phosphomethylpyrimidine kinase;HMP-P kinase;4-amino-2-methyl-5-hydroxymethylpyrimidine phosphate kinase;hydroxymethylpyrimidine phosphate (HMP-P) kinase, EC 2.7.4.7
   4-amino-2-methyl-5-(phosphooxymethyl)pyrimidine + ATP → ADP + 4-amino-2-methyl-5-(diphosphooxymethyl)pyrimidine  (system)
   Genes: WP_008400944.1

putrescine degradation I
1. putrescine aminotransferase
   2-oxoglutarate + putrescine → 4-aminobutanal + L-glutamate  (system)
   Genes: WP_008402829.1

L-cysteine biosynthesis IX (Trichomonas vaginalis)
1. phosphoserine transaminase;phosphoserine aminotransferase;3-phosphoserine aminotransferase, EC 2.6.1.52
   2-oxoglutarate + 3-phospho-L-serine ⇌ 3-phosphooxypyruvate + L-glutamate  (system)
   Genes: WP_008402910.1
2. D-3-phosphoglycerate dehydrogenase, EC 1.1.1.95
   3-phospho-D-glycerate + NAD+ ⇌ 3-phosphooxypyruvate + NADH + H+  (system)
   Genes: WP_008402909.1

L-serine biosynthesis I
1. phosphoserine transaminase;phosphoserine aminotransferase;3-phosphoserine aminotransferase, EC 2.6.1.52
   2-oxoglutarate + 3-phospho-L-serine ⇌ 3-phosphooxypyruvate + L-glutamate  (system)
   Genes: WP_008402910.1
2. D-3-phosphoglycerate dehydrogenase, EC 1.1.1.95
   3-phospho-D-glycerate + NAD+ ⇌ 3-phosphooxypyruvate + NADH + H+  (system)
   Genes: WP_008402909.1

L-threonine biosynthesis
1. threonine synthase, EC 4.2.3.1
   O-phospho-L-homoserine + H2O → phosphate + L-threonine  (system)
   Genes: WP_008401368.1

L-threonine degradation V
1. L-threonine ammonia-lyase;threonine deaminase;threonine dehydratase;L-threonine deaminase, EC 4.3.1.19
   L-threonine → 2-oxobutanoate + ammonium  (system)
   Genes: WP_021943901.1

propanoyl CoA degradation I
1. propionyl-CoA carboxylase;propionyl CoA carboxylase, EC 6.4.1.3
   ATP + hydrogencarbonate + propanoyl-CoA ⇌ ADP + (S)-methylmalonyl-CoA + H+ + phosphate  (system)
   Genes: WP_008400763.1

thiamine salvage II
1. hydroxyethylthiazole kinase, EC 2.7.1.50
   ATP + 5-(2-hydroxyethyl)-4-methylthiazole → ADP + H+ + 4-methyl-5-(2-phosphooxyethyl)thiazole  (system)
   Genes: WP_044944986.1
2. TMP diphosphorylase;thiamine-phosphate diphosphorylase;thiamine monophosphate pyrophosphorylase;thiamine phosphate synthase, EC 2.5.1.3
   4-amino-2-methyl-5-(diphosphooxymethyl)pyrimidine + H+ + 4-methyl-5-(2-phosphooxyethyl)thiazole → diphosphate + thiamine phosphate  (system)
   Genes: WP_008400944.1

thiamine diphosphate biosynthesis III (Staphylococcus)
1. thiamine pyrophosphokinase, EC 2.7.6.2
   ATP + thiamine → AMP + H+ + thiamine diphosphate  (system)
   Genes: WP_008401589.1

thiamine diphosphate biosynthesis IV (eukaryotes)
1. thiamine pyrophosphokinase, EC 2.7.6.2
   ATP + thiamine → AMP + H+ + thiamine diphosphate  (system)
   Genes: WP_008401589.1
2. TMP diphosphorylase;thiamine-phosphate diphosphorylase;thiamine monophosphate pyrophosphorylase;thiamine phosphate synthase, EC 2.5.1.3
   4-amino-2-methyl-5-(diphosphooxymethyl)pyrimidine + H+ + 4-methyl-5-(2-phosphooxyethyl)thiazole → diphosphate + thiamine phosphate  (system)
   Genes: WP_008400944.1

thiamine salvage III
1. thiamine pyrophosphokinase, EC 2.7.6.2
   ATP + thiamine → AMP + H+ + thiamine diphosphate  (system)
   Genes: WP_008401589.1

L-phenylalanine biosynthesis III (cytosolic, plants)
1. prephenate dehydratase, EC 4.2.1.51
   prephenate + H+ ⇌ CO2 + 3-phenyl-2-oxopropanoate + H2O  (system)
   Genes: WP_049941096.1

UDP-alpha-D-glucose biosynthesis I
1. phosphoglucomutase;alpha-phosphoglucomutase, EC 5.4.2.2
   alpha-D-glucopyranose 1-phosphate ⇌ D-glucose-6-phosphate  (system)
   Genes: WP_044944489.1

chitin biosynthesis
1. phosphoglucomutase;alpha-phosphoglucomutase, EC 5.4.2.2
   alpha-D-glucopyranose 1-phosphate ⇌ D-glucose-6-phosphate  (system)
   Genes: WP_044944489.1
2. phosphohexose isomerase;phosphoglucose isomerase;glucose-6-phosphate isomerase;Glucose-6-phosphate isomerase;glucose 6-phosphate isomerase, EC 5.3.1.9
   D-glucose-6-phosphate ⇌ beta-D-fructofuranose 6-phosphate  (system)
   Genes: WP_008402430.1

glycogen biosynthesis III (from alpha-maltose 1-phosphate)
1. phosphoglucomutase;alpha-phosphoglucomutase, EC 5.4.2.2
   alpha-D-glucopyranose 1-phosphate ⇌ D-glucose-6-phosphate  (system)
   Genes: WP_044944489.1

glycogen degradation II
1. phosphoglucomutase;alpha-phosphoglucomutase, EC 5.4.2.2
   alpha-D-glucopyranose 1-phosphate ⇌ D-glucose-6-phosphate  (system)
   Genes: WP_044944489.1

starch degradation III
1. phosphoglucomutase;alpha-phosphoglucomutase, EC 5.4.2.2
   alpha-D-glucopyranose 1-phosphate ⇌ D-glucose-6-phosphate  (system)
   Genes: WP_044944489.1

starch degradation V
1. phosphoglucomutase;alpha-phosphoglucomutase, EC 5.4.2.2
   alpha-D-glucopyranose 1-phosphate ⇌ D-glucose-6-phosphate  (system)
   Genes: WP_044944489.1

streptomycin biosynthesis
1. phosphoglucomutase;alpha-phosphoglucomutase, EC 5.4.2.2
   alpha-D-glucopyranose 1-phosphate ⇌ D-glucose-6-phosphate  (system)
   Genes: WP_044944489.1

L-arginine degradation II (AST pathway)
1. succinylornithine transaminase, EC 2.6.1.81
   2-oxoglutarate + N2-succinyl-L-ornithine ⇌ N2-succinyl-L-glutamate 5-semialdehyde + L-glutamate  (system)
   Genes: WP_008402988.1

cardiolipin biosynthesis II
1. CDP-diacylglycerol glycerol-3-phosphate 3-phosphatidyltransferase;phosphatidylglycerophosphate synthase;CDP-diacylglycerol--glycerol-3-phosphate 3-phosphatidyltransferase;phosphatidylglycerolphosphate synthase, EC 2.7.8.5
   CDP-DAG + sn-glycerol 3-phosphate → CMP + 1-(3-sn-phosphatidyl)-sn-glycerol 3-phosphate + H+  (system)
   Genes: WP_008400762.1

cardiolipin biosynthesis III
1. CDP-diacylglycerol glycerol-3-phosphate 3-phosphatidyltransferase;phosphatidylglycerophosphate synthase;CDP-diacylglycerol--glycerol-3-phosphate 3-phosphatidyltransferase;phosphatidylglycerolphosphate synthase, EC 2.7.8.5
   CDP-DAG + sn-glycerol 3-phosphate → CMP + 1-(3-sn-phosphatidyl)-sn-glycerol 3-phosphate + H+  (system)
   Genes: WP_008400762.1

phosphatidylglycerol biosynthesis I (plastidic)
1. CDP-diacylglycerol glycerol-3-phosphate 3-phosphatidyltransferase;phosphatidylglycerophosphate synthase;CDP-diacylglycerol--glycerol-3-phosphate 3-phosphatidyltransferase;phosphatidylglycerolphosphate synthase, EC 2.7.8.5
   CDP-DAG + sn-glycerol 3-phosphate → CMP + 1-(3-sn-phosphatidyl)-sn-glycerol 3-phosphate + H+  (system)
   Genes: WP_008400762.1

phosphatidylglycerol biosynthesis II (non-plastidic)
1. CDP-diacylglycerol glycerol-3-phosphate 3-phosphatidyltransferase;phosphatidylglycerophosphate synthase;CDP-diacylglycerol--glycerol-3-phosphate 3-phosphatidyltransferase;phosphatidylglycerolphosphate synthase, EC 2.7.8.5
   CDP-DAG + sn-glycerol 3-phosphate → CMP + 1-(3-sn-phosphatidyl)-sn-glycerol 3-phosphate + H+  (system)
   Genes: WP_008400762.1

sulfoacetaldehyde degradation I
1. phosphate acetyltransferase;phosphotransacetylase, EC 2.3.1.8
   acetyl-CoA + phosphate ⇌ acetyl phosphate + CoA  (system)
   Genes: WP_008401728.1

sulfolactate degradation II
1. phosphate acetyltransferase;phosphotransacetylase, EC 2.3.1.8
   acetyl-CoA + phosphate ⇌ acetyl phosphate + CoA  (system)
   Genes: WP_008401728.1

1,5-anhydrofructose degradation
1. phosphohexose isomerase;phosphoglucose isomerase;glucose-6-phosphate isomerase;Glucose-6-phosphate isomerase;glucose 6-phosphate isomerase, EC 5.3.1.9
   D-glucose-6-phosphate ⇌ beta-D-fructofuranose 6-phosphate  (system)
   Genes: WP_008402430.1

D-sorbitol biosynthesis I
1. phosphohexose isomerase;phosphoglucose isomerase;glucose-6-phosphate isomerase;Glucose-6-phosphate isomerase;glucose 6-phosphate isomerase, EC 5.3.1.9
   D-glucose-6-phosphate ⇌ beta-D-fructofuranose 6-phosphate  (system)
   Genes: WP_008402430.1

GDP-mannose biosynthesis
1. phosphohexose isomerase;phosphoglucose isomerase;glucose-6-phosphate isomerase;Glucose-6-phosphate isomerase;glucose 6-phosphate isomerase, EC 5.3.1.9
   D-glucose-6-phosphate ⇌ beta-D-fructofuranose 6-phosphate  (system)
   Genes: WP_008402430.1

formaldehyde oxidation I
1. phosphohexose isomerase;phosphoglucose isomerase;glucose-6-phosphate isomerase;Glucose-6-phosphate isomerase;glucose 6-phosphate isomerase, EC 5.3.1.9
   D-glucose-6-phosphate ⇌ beta-D-fructofuranose 6-phosphate  (system)
   Genes: WP_008402430.1

sucrose biosynthesis III
1. phosphohexose isomerase;phosphoglucose isomerase;glucose-6-phosphate isomerase;Glucose-6-phosphate isomerase;glucose 6-phosphate isomerase, EC 5.3.1.9
   D-glucose-6-phosphate ⇌ beta-D-fructofuranose 6-phosphate  (system)
   Genes: WP_008402430.1

coenzyme A biosynthesis II (eukaryotic)
1. phosphopantothenoylcysteine decarboxylase;4'-phosphopantothenoylcysteine decarboxylase, EC 4.1.1.36
   H+ + (R)-4'-phosphopantothenoyl-L-cysteine → CO2 + 4'-phosphopantetheine  (system)
   Genes: WP_044946283.1
2. 4'-phosphopantetheine adenylyltransferase;pantetheine-phosphate adenylyltransferase;4'-phosphopantotheine adenylyltransferase, EC 2.7.7.3
   ATP + 4'-phosphopantetheine + H+ → 3'-dephospho-CoA + diphosphate  (system)
   Genes: WP_008400949.1

L-arginine degradation I (arginase pathway)
1. ornithine aminotransferase;ornithine delta-transaminase;ornithine delta-aminotransferase;ornithine-delta-aminotransferase, EC 2.6.1.13
   2-oxoglutarate + L-ornithine ⇌ L-glutamate + L-glutamate-5-semialdehyde  (system)
   Genes: WP_008402988.1

L-citrulline degradation
1. L-ornithine carbamoyltransferase;ornithine carbamoyltransferase, catabolic, EC 2.1.3.3
   carbamoyl phosphate + L-ornithine ⇌ L-citrulline + H+ + phosphate  (system)
   Genes: WP_044944652.1

zwittermicin A biosynthesis
1. zwittermicin A polyketide synthase
   L-asparagine + Aminomalonyl-PCP + beta-ureidoalanine + Fatty-Acids + a (2R)-2-hydroxymalonyl-[acp] + L-alanine + malonyl-CoA + 8 NADPH + oxygen + 12 H+ + Polyketide-ACP-Proteins + L-serine → Acyl carrier protein + 2 CO2 + CoA + proto-zwittermicin A-L-alaninyl-[PKS] + 8 NADP+ + 9 H2O + ACP  (system)
   Genes: WP_008402159.1

homocysteine and cysteine interconversion
1. cystathionine gamma-synthase;cystathionine gamma-lyase;O-succinylhomoserine(thiol)-lyase, EC 2.5.1.48
   L-cysteine + O-succinyl-L-homoserine ⇌ L-cystathionine + H+ + succinate  (system)
   Genes: WP_044946111.1

2'-deoxymugineic acid phytosiderophore biosynthesis
1. methionine adenosyltransferase;S-adenosylmethionine synthetase;S-adenosylmethionine synthase, EC 2.5.1.6
   ATP + L-methionine + H2O → diphosphate + phosphate + S-Adenosyl-L-methionine  (system)
   Genes: WP_025577044.1 or WP_044944658.1

L-methionine degradation I (to L-homocysteine)
1. methionine adenosyltransferase;S-adenosylmethionine synthetase;S-adenosylmethionine synthase, EC 2.5.1.6
   ATP + L-methionine + H2O → diphosphate + phosphate + S-Adenosyl-L-methionine  (system)
   Genes: WP_025577044.1 or WP_044944658.1

S-adenosyl-L-methionine biosynthesis
1. methionine adenosyltransferase;S-adenosylmethionine synthetase;S-adenosylmethionine synthase, EC 2.5.1.6
   ATP + L-methionine + H2O → diphosphate + phosphate + S-Adenosyl-L-methionine  (system)
   Genes: WP_025577044.1 or WP_044944658.1

S-adenosyl-L-methionine cycle II
1. methionine adenosyltransferase;S-adenosylmethionine synthetase;S-adenosylmethionine synthase, EC 2.5.1.6
   ATP + L-methionine + H2O → diphosphate + phosphate + S-Adenosyl-L-methionine  (system)
   Genes: WP_025577044.1 or WP_044944658.1

ethylene biosynthesis I (plants)
1. methionine adenosyltransferase;S-adenosylmethionine synthetase;S-adenosylmethionine synthase, EC 2.5.1.6
   ATP + L-methionine + H2O → diphosphate + phosphate + S-Adenosyl-L-methionine  (system)
   Genes: WP_025577044.1 or WP_044944658.1

aliphatic glucosinolate biosynthesis, side chain elongation cycle
1. 2-oxo-6-methylthiohexanoate aminotransferase
   Amino-Acids-20 + 6-(methylsulfanyl)-2-oxohexanoate ⇌ 2-Oxo-carboxylates + L-dihomomethionine  (system)
   Genes: WP_008401102.1

NAD salvage pathway I (PNC VI cycle)
1. nicotinate mononucleotide adenylyltransferase;nicotinate-mononucleotide adenylyltransferase;nicotinamide mononucleotide adenylyltransferase;nicotinate nucleotide adenylyltransferase, EC 2.7.7.18
   ATP + beta-nicotinate D-ribonucleotide + H+ → nicotinate adenine dinucleotide + diphosphate  (system)
   Genes: WP_008400871.1

NAD salvage pathway II (PNC IV cycle)
1. nicotinate mononucleotide adenylyltransferase;nicotinate-mononucleotide adenylyltransferase;nicotinamide mononucleotide adenylyltransferase;nicotinate nucleotide adenylyltransferase, EC 2.7.7.18
   ATP + beta-nicotinate D-ribonucleotide + H+ → nicotinate adenine dinucleotide + diphosphate  (system)
   Genes: WP_008400871.1

NAD salvage pathway V (PNC V cycle)
1. nicotinate mononucleotide adenylyltransferase;nicotinate-mononucleotide adenylyltransferase;nicotinamide mononucleotide adenylyltransferase;nicotinate nucleotide adenylyltransferase, EC 2.7.7.18
   ATP + beta-nicotinate D-ribonucleotide + H+ → nicotinate adenine dinucleotide + diphosphate  (system)
   Genes: WP_008400871.1

pyridine nucleotide cycling (plants)
1. nicotinate mononucleotide adenylyltransferase;nicotinate-mononucleotide adenylyltransferase;nicotinamide mononucleotide adenylyltransferase;nicotinate nucleotide adenylyltransferase, EC 2.7.7.18
   ATP + beta-nicotinate D-ribonucleotide + H+ → nicotinate adenine dinucleotide + diphosphate  (system)
   Genes: WP_008400871.1

NAD phosphorylation and dephosphorylation
1. NAD kinase;NAD(+) kinase, EC 2.7.1.23
   ATP + NAD+ → ADP + NADP+ + H+  (system)
   Genes: WP_044945304.1

NAD phosphorylation and transhydrogenation
1. NAD kinase;NAD(+) kinase, EC 2.7.1.23
   ATP + NAD+ → ADP + NADP+ + H+  (system)
   Genes: WP_044945304.1

NAD/NADH phosphorylation and dephosphorylation
1. NAD kinase;NAD(+) kinase, EC 2.7.1.23
   ATP + NAD+ → ADP + NADP+ + H+  (system)
   Genes: WP_044945304.1

NAD/NADP-NADH/NADPH mitochondrial interconversion (yeast)
1. NAD kinase;NAD(+) kinase, EC 2.7.1.23
   ATP + NAD+ → ADP + NADP+ + H+  (system)
   Genes: WP_044945304.1

peptidoglycan maturation (meso-diaminopimelate containing)
1. D-alanyl-D-alanine carboxypeptidase;peptidoglycan DD-carboxypeptidase, EC 3.4.16.4
   CPD-17927 + H2O → CPD-17926 + D-alanine  (system)
   Genes: WP_008401697.1 or WP_119963366.1 or WP_147554287.1 or WP_147554288.1

S-methyl-5'-thioadenosine degradation I
1. 5'-methylthioadenosine nucleosidase;MTA nucleosidase, EC 3.2.2.16
   S-methyl-5'-thioadenosine + H2O → adenine + 5-(methylsulfanyl)-alpha-D-ribose  (system)
   Genes: WP_008400590.1

S-methyl-5'-thioadenosine degradation IV
1. 5'-methylthioadenosine nucleosidase;MTA nucleosidase, EC 3.2.2.16
   S-methyl-5'-thioadenosine + H2O → adenine + 5-(methylsulfanyl)-alpha-D-ribose  (system)
   Genes: WP_008400590.1

formaldehyde oxidation VII (THF pathway)
1. NADP-dependent methylene tetrahydrofolate dehydrogenase;NADP+-dependent methylenetetrahydrofolate dehydrogenase;NADP-dependent methylenetetrahydrofolate dehydrogenase;5,10-methylenetetrahydrofolate:NADP+ oxidoreductase, EC 1.5.1.5
   (-)CH2H4folate + NADP+ ⇌ 5-10-METHENYL-THF-GLU-N + NADPH  (system)
   Genes: WP_008400760.1
2. methenyl tetrahydrofolate cyclohydrolase;methenyltetrahydrofolate cyclohydrolase;5,10-methenyltetrahydrofolate 5-hydrolase (decyclizing);5,10-methenyl-tetrahydropteroyl-[gamma-Glu] 5-hydrolase (decyclizing), EC 3.5.4.9
   5-10-METHENYL-THF-GLU-N + H2O ⇌ FORMYL-THF-GLU-N + H+  (system)
   Genes: WP_008400760.1

L-histidine degradation III
1. methenyl tetrahydrofolate cyclohydrolase;methenyltetrahydrofolate cyclohydrolase;5,10-methenyltetrahydrofolate 5-hydrolase (decyclizing);5,10-methenyl-tetrahydropteroyl-[gamma-Glu] 5-hydrolase (decyclizing), EC 3.5.4.9
   5-10-METHENYL-THF-GLU-N + H2O ⇌ FORMYL-THF-GLU-N + H+  (system)
   Genes: WP_008400760.1

3-hydroxy-L-homotyrosine biosynthesis
1. 2-(4-hydroxybenzyl)-malate synthase
   acetyl-CoA + 3-(4-hydroxyphenyl)pyruvate + H2O → CoA + 2-(4-hydroxybenzyl)-malate + H+  (system)
   Genes: WP_044945179.1
   Evidence: PMID 22998630

C4 photosynthetic carbon assimilation cycle, NADP-ME type
1. malate dehydrogenase (oxaloacetate-decarboxylating) (NADP+), EC 1.1.1.40
   (S)-malate + NADP+ → CO2 + NADPH + pyruvate  (system)
   Genes: WP_044945978.1